Organism: Homo sapiens
Category: Metabolic

## Steps
1. NADH + Dihydroxyacetone phosphate + Hydrogen Ion => NAD + Glycerol 3-phosphate; catalyst: Glycerol-3-phosphate dehydrogenase [NAD(+)], cytoplasmic (GPD1)
2. Anteisopentacosanoyl-CoA + Glycerol 3-phosphate => Coenzyme A + LPA(a-25:0/0:0); catalyst: Glycerol-3-phosphate acyltransferase 1, mitochondrial (GPAM)
3. LPA(a-25:0/0:0) + Isoheptadecanoyl-CoA => Coenzyme A + PA(a-25:0/i-17:0); catalyst: 1-acyl-sn-glycerol-3-phosphate acyltransferase alpha (AGPAT1)
4. Water + PA(a-25:0/i-17:0) => Phosphate + DG(a-25:0/i-17:0/0:0); catalyst: Phosphatidate phosphatase LPIN1 (LPIN1)
5. Pentadecanoyl-CoA + DG(a-25:0/i-17:0/0:0) => Coenzyme A + TG(a-25:0/i-17:0/15:0); catalyst: Diacylglycerol O-acyltransferase 1 (DGAT1)

## Linked pathways
Glycolysis via Dihydroxyacetone phosphate

## Proteins
Glycerol-3-phosphate acyltransferase 1, mitochondrial (GPAM, Q9HCL2); Glycerol-3-phosphate dehydrogenase [NAD(+)], cytoplasmic (GPD1, P21695); 1-acyl-sn-glycerol-3-phosphate acyltransferase alpha (AGPAT1, Q99943); Diacylglycerol O-acyltransferase 1 (DGAT1, O75907); Phosphatidate phosphatase LPIN1 (LPIN1, Q14693)

## Metabolites
Anteisopentacosanoyl-CoA; Coenzyme A; DG(a-25:0/i-17:0/0:0); Dihydroxyacetone phosphate; Glycerol 3-phosphate; Hydrogen Ion; Isoheptadecanoyl-CoA; LPA(a-25:0/0:0); NAD; NADH; PA(a-25:0/i-17:0); Pentadecanoyl-CoA; Phosphate; TG(a-25:0/i-17:0/15:0); Water

## Description
A triglyceride (TG, triacylglycerol, TAG, or triacylglyceride) is an ester derived from glycerol and three fatty acids. Triglycerides are the main constituents of body fat in humans and other animals, as well as vegetable fat. They are also present in the blood to enable the bidirectional transference of adipose fat and blood glucose from the liver, and are a major component of human skin oils. (Wikipedia) De novo biosynthesis of triglycerides is also known as the phosphatidic acid pathway, and it is mainly associated with the liver and adipose tissue. All membrane-localized enzymes are coloured dark green in the image. First, dihydroxyacetone phosphate (or glycerone phosphate) from glycolysis is used by the cytosolic enzyme glycerol-3-phosphate dehydrogenase [NAD(+)] to synthesize sn-glycerol 3-phosphate. Second, the mitochondrial outer membrane enzyme glycerol-3-phosphate acyltransferase esterifies an acyl-group to the sn-1 position of sn-glycerol 3-phosphate to form 1-acyl-sn-glycerol 3-phosphate (lysophosphatidic acid or LPA). The next three steps are localized to the endoplasmic reticulum membrane. The enzyme 1-acyl-sn-glycerol-3-phosphate acyltransferase converts LPA into phosphatidic acid (1,2-diacyl-sn-glycerol 3-phosphate) by esterifying an acyl-group to the sn-2 position of the glycerol backbone. Next, magnesium-dependent phosphatidate phosphatase catalyzes the conversion of phosphatidic acid into diacylglycerol. Last, the enzyme diacylglycerol O-acyltransferase synthesizes triacylglycerol from diacylglycerol and a fatty acyl-CoA.

## References
PMID 18238778, PMID 21873652, PMID 16214399, PMID 8944226, PMID 24549054, PMID 7772607, PMID 14702039, PMID 17974005

Pathway: De Novo Triacylglycerol Biosynthesis TG(a-25:0/i-17:0/15:0) (SMP0039407, PW040311)